One subsystem of AGORA2 Bacillus cereus BAG1O 3, a genome-scale metabolic model of Bacillus cereus BAG1O 3, version 2.01: 4 reactions and 9 genes.

reaction | equation | compartment | EC | gene rule | PMID
Retinol Dehydrogenase (All-Trans) | NAD+ + All-trans-Retinol <=> H+ + NADH + All-trans-Retinal | cytosol | 1.1.1.1, 1.1.1.105 | ICA_RS26105 or ICA_RS02580 or ICA_RS13200 or WP_001158665.1 or ICA_RS10945 or WP_016512735.1 | -
Retinol Isomerase (11-Cis) | All-trans-Retinol <=> 11-cis-retinol | cytosol | 5.2.1.7 | WP_001231038.1 | -
Long-Chain-Alcohol O-Fatty-Acyltransferase | Palmitoyl-CoA (n-C16:0CoA) + 11-cis-retinol <=> 11-Cis-Retinyl-Palmitate + CoA | cytosol | 2.3.1.75, 2.3.1.76, 2.3.1.135 | WP_000067217.1 or ICA_RS21590 | -
Acyl-CoA:retinol O-acyltransferase | Acyl coenzyme A + All-trans-Retinol <=> Retinyl Ester + CoA + H+ | cytosol | - | WP_000067217.1 or ICA_RS21590 | -

Subsystem: Vitamin A metabolism